Organism: Bos taurus
Category: Metabolic

## Summary
A triglyceride (TG, triacylglycerol, TAG, or triacylglyceride) is an ester derived from glycerol and three fatty acids. Triglycerides are the main constituents of body fat in humans and other animals, as well as vegetable fat. They are also present in the blood to enable the bidirectional transference of adipose fat and blood glucose from the liver, and are a major component of human skin oils (Wikipedia). De novo biosynthesis of triglycerides is also known as the phosphatidic acid pathway, and it is mainly associated with the liver and adipose tissue. All membrane-localized enzymes are coloured dark green in the image. First, dihydroxyacetone phosphate (or glycerone phosphate) from glycolysis is used by the cytosolic enzyme glycerol-3-phosphate dehydrogenase [NAD(+)] to synthesize sn-glycerol 3-phosphate. Second, the mitochondrial outer membrane enzyme glycerol-3-phosphate acyltransferase esterifies an acyl-group to the sn-1 position of sn-glycerol 3-phosphate to form 1-acyl-sn-glycerol 3-phosphate (lysophosphatidic acid or LPA). The next three steps are localized to the endoplasmic reticulum membrane. The enzyme 1-acyl-sn-glycerol-3-phosphate acyltransferase converts LPA into phosphatidic acid (1,2-diacyl-sn-glycerol 3-phosphate) by esterifying an acyl-group to the sn-2 position of the glycerol backbone. Next, magnesium-dependent phosphatidate phosphatase catalyzes the conversion of phosphatidic acid into diacylglycerol. Last, the enzyme diacylglycerol O-acyltransferase synthesizes triacylglycerol from diacylglycerol and a fatty acyl-CoA.

## Proteins
Glycerol-3-phosphate dehydrogenase [NAD(+)], cytoplasmic (GPD1, Q5EA88); Dihydroxyacetone phosphate acyltransferase (GNPAT, A4IF87); Lipin 1 (LPIN1, E1BPE8); Diacylglycerol O-acyltransferase 1 (DGAT1, Q8MK44); 1-acyl-sn-glycerol-3-phosphate acyltransferase alpha (AGPAT1, Q95JH2)

## Metabolites
Coenzyme A; DG(22:0/8:0/0:0); Dihydroxyacetone phosphate; Docosanoyl-CoA; Glycerol 3-phosphate; Hydrogen Ion; Isohexadecanoyl-CoA; LPA(22:0/0:0); NAD; NADH; Octanoyl-CoA; PA(22:0/8:0); Phosphate; TG(22:0/8:0/i-16:0); Water

## Reactions and transport
1. NADH + Dihydroxyacetone phosphate + Hydrogen Ion => NAD + Glycerol 3-phosphate; enzyme: Glycerol-3-phosphate dehydrogenase [NAD(+)], cytoplasmic (GPD1)
2. Docosanoyl-CoA + Glycerol 3-phosphate => Coenzyme A + LPA(22:0/0:0); enzyme: Dihydroxyacetone phosphate acyltransferase (GNPAT)
3. Transport: LPA(22:0/0:0) [Mitochondrial Outer Membrane] => LPA(22:0/0:0) [Endoplasmic Reticulum Membrane]
4. Octanoyl-CoA + LPA(22:0/0:0) => Coenzyme A + PA(22:0/8:0); enzyme: 1-acyl-sn-glycerol-3-phosphate acyltransferase alpha (AGPAT1)
5. Water + PA(22:0/8:0) => DG(22:0/8:0/0:0) + Phosphate; enzyme: Lipin 1 (LPIN1)
6. Isohexadecanoyl-CoA + DG(22:0/8:0/0:0) => Coenzyme A + TG(22:0/8:0/i-16:0); enzyme: Diacylglycerol O-acyltransferase 1 (DGAT1)

## Linked pathways
Glycolysis via Dihydroxyacetone phosphate

Pathway: De Novo Triacylglycerol Biosynthesis TG(22:0/8:0/i-16:0) (SMP0109905, PW110948)